# Metabolic pathways - Candidatus Jettenia sp. (part 5 of 6)
KEGG pathway jet01100
Organism: Candidatus Jettenia sp. (Prokaryotes > Bacteria > Planctomycetota > Jettenia)
The steps and any description are KEGG's general ones. This genome's genes are matched to them by orthology.
Only part of this genome's gene assignments is listed here.

Further reactions
- S-Adenosyl-L-homocysteine <=> S-Ribosyl-L-homocysteine. S-Adenosyl-L-homocysteine + H2O <=> S-Ribosyl-L-homocysteine + Adenine (R00194, EC 3.2.2.9). Catalysed by adenosylhomocysteine nucleosidase: L3J17_11485.
- 7,8-Dihydroneopterin 3'-triphosphate <=> 6-Pyruvoyltetrahydropterin. 7,8-Dihydroneopterin 3'-triphosphate <=> 6-Pyruvoyltetrahydropterin + Triphosphate (R04286, EC 4.2.3.12). Catalysed by 6-pyruvoyltetrahydropterin/6-carboxytetrahydropterin synthase: queD.
- Ammonia <=> L-Glutamine. ATP + L-Glutamate + Ammonia <=> ADP + Orthophosphate + L-Glutamine (R00253, EC 6.3.1.2). Catalysed by glutamine synthetase: L3J17_11685.
- (2R)-3-Sulfolactate <=> 3-Sulfopyruvate. (2R)-3-Sulfolactate + NAD+ <=> 3-Sulfopyruvate + NADH + H+ (R07136, EC 1.1.1.37). Catalysed by malate dehydrogenase: mdh.
- GTP <=> (8S)-3',8-Cyclo-7,8-dihydroguanosine 5'-triphosphate. GTP + S-Adenosyl-L-methionine + Reduced acceptor <=> (8S)-3',8-Cyclo-7,8-dihydroguanosine 5'-triphosphate + 5'-Deoxyadenosine + L-Methionine + Acceptor (R09394, EC 4.1.99.22). Catalysed by GTP 3',8-cyclase: moaA (L3J17_08220).
- (8S)-3',8-Cyclo-7,8-dihydroguanosine 5'-triphosphate <=> Precursor Z. (8S)-3',8-Cyclo-7,8-dihydroguanosine 5'-triphosphate + H2O <=> Precursor Z + Diphosphate (R11372, EC 4.6.1.17). Catalysed by cyclic pyranopterin monophosphate synthase: moaC (L3J17_08225).
- Adenylated molybdopterin <=> Molybdoenzyme molybdenum cofactor. Adenylated molybdopterin + Molybdate <=> Molybdoenzyme molybdenum cofactor + AMP + H2O (R09735, EC 2.10.1.1). Catalysed by molybdopterin molybdotransferase: L3J17_11960.
- 3-Aminopropanal <=> beta-Alanine. 3-Aminopropanal + NAD+ + H2O <=> beta-Alanine + NADH + H+ (R00904, EC 1.2.1.3). Catalysed by aldehyde dehydrogenase (NAD+): L3J17_03645.
- 8-Amino-7-(carboxyamino)nonanoate <=> Dethiobiotin. 8-Amino-7-(carboxyamino)nonanoate + ATP <=> Dethiobiotin + ADP + Orthophosphate (R12934, EC 6.3.3.3). Catalysed by dethiobiotin synthetase: bioD.
- D-Glucose 1-phosphate <=> CDP-glucose. CTP + D-Glucose 1-phosphate <=> Diphosphate + CDP-glucose (R00956, EC 2.7.7.33). Catalysed by glucose-1-phosphate cytidylyltransferase: rfbF (L3J17_01895), L3J17_01925, rfbF (L3J17_01940).
- L-Histidine <=> Hercynine. L-Histidine + 3 S-Adenosyl-L-methionine + H+ <=> Hercynine + 3 S-Adenosyl-L-homocysteine (R01169, EC 2.1.1.44). Catalysed by L-histidine Nalpha-methyltransferase: egtD (L3J17_13845).
- UDP-N-acetyl-alpha-D-glucosamine <=> UDP-N-acetyl-2-amino-2-deoxy-D-glucuronate. UDP-N-acetyl-alpha-D-glucosamine + 2 NAD+ + H2O <=> UDP-N-acetyl-2-amino-2-deoxy-D-glucuronate + 2 NADH + 2 H+ (R00421, EC 1.1.1.136). Catalysed by UDP-N-acetyl-D-glucosamine dehydrogenase: L3J17_02150, L3J17_11235.
- Decaprenol phosphate + UDP-N-acetyl-D-glucosamine <=> GlcNAc-pyrophosphoryldecaprenol. UDP-N-acetyl-D-glucosamine + Decaprenol phosphate <=> UMP + GlcNAc-pyrophosphoryldecaprenol (R12075, EC 2.7.8.35). Catalysed by UDP-GlcNAc:undecaprenyl-phosphate/decaprenyl-phosphate GlcNAc-1-phosphate transferase: L3J17_04085.
- 1D-myo-Inositol 3-phosphate <=> myo-Inositol. 1D-myo-Inositol 3-phosphate + H2O <=> myo-Inositol + Orthophosphate (R01187, EC 3.1.3.25). Catalysed by myo-inositol-1(or 4)-monophosphatase: L3J17_15975.
- N4-Acetylaminobutanal <=> 4-Acetamidobutanoate. N4-Acetylaminobutanal + NAD+ + H2O <=> 4-Acetamidobutanoate + NADH + H+ (R05050, EC 1.2.1.3). Catalysed by aldehyde dehydrogenase (NAD+): L3J17_03645.
- Adenylyl sulfate <=> 3'-Phosphoadenylyl sulfate. ATP + Adenylyl sulfate <=> ADP + 3'-Phosphoadenylyl sulfate (R00509, EC 2.7.1.25). Catalysed by adenylylsulfate kinase: cysC (L3J17_09840), cysC (L3J17_16295).
- (S)-5-Oxo-2,5-dihydrofuran-2-acetate <=> 2-Oxo-2,3-dihydrofuran-5-acetate (R06990, EC 5.3.3.4). Catalysed by muconolactone D-isomerase: L3J17_01450.
- 1-Acyl-sn-glycerol 3-phosphate <=> Phosphatidate. Phosphatidate + CoA <=> 1-Acyl-sn-glycerol 3-phosphate + Acyl-CoA (R02241, EC 2.3.1.51). Catalysed by 1-acyl-sn-glycerol-3-phosphate acyltransferase: L3J17_00965, L3J17_05150.
- 2,5-Dioxopentanoate <=> 2-Oxoglutarate. 2,5-Dioxopentanoate + NADP+ + H2O <=> 2-Oxoglutarate + NADPH + H+ (R00264, EC 1.2.1.3). Catalysed by aldehyde dehydrogenase (NAD+): L3J17_03645.
- (S)-1-Pyrroline-5-carboxylate <=> L-Proline. L-Proline + NAD+ <=> (S)-1-Pyrroline-5-carboxylate + NADH + H+ (R01248, EC 1.5.1.2). Catalysed by pyrroline-5-carboxylate reductase: proC.
- 1,6-Anhydro-N-acetyl-beta-muramate <=> N-Acetylmuramic acid 6-phosphate. ATP + 1,6-Anhydro-N-acetyl-beta-muramate + H2O <=> ADP + N-Acetylmuramic acid 6-phosphate (R12755, EC 2.7.1.170). Catalysed by anhydro-N-acetylmuramic acid kinase: L3J17_12725.
- 3-Phospho-D-glycerate <=> 3-Phosphonooxypyruvate. 3-Phospho-D-glycerate + NAD+ <=> 3-Phosphonooxypyruvate + NADH + H+ (R01513, EC 1.1.1.95). Catalysed by D-3-phosphoglycerate dehydrogenase / 2-oxoglutarate reductase: L3J17_06990, serA (L3J17_10345).
- Prephenate <=> Phenylpyruvate. Prephenate <=> Phenylpyruvate + H2O + CO2 (R01373, EC 4.2.1.51). Catalysed by chorismate mutase / prephenate dehydratase: pheA.
- Phenylpyruvate <=> L-Phenylalanine. L-Phenylalanine + 2-Oxoglutarate <=> Phenylpyruvate + L-Glutamate (R00694, EC 2.6.1.1, 2.6.1.9). Catalysed by aspartate aminotransferase: L3J17_12755, L3J17_15650; histidinol-phosphate aminotransferase: hisC; aspartate aminotransferase: L3J17_14105.
- 4-Aminobutanoate <=> Succinate semialdehyde. 4-Aminobutanoate + 2-Oxoglutarate <=> Succinate semialdehyde + L-Glutamate (R01648, EC 2.6.1.19). Catalysed by 4-aminobutyrate aminotransferase: L3J17_07750, L3J17_11850.
- L-Arogenate <=> L-Phenylalanine. L-Arogenate <=> L-Phenylalanine + H2O + CO2 (R00691, EC 4.2.1.51). Catalysed by chorismate mutase / prephenate dehydratase: pheA.
- CO <=> Acetyl-CoA. Acetyl-CoA + Tetrahydrosarcinapterin <=> CoA + 5-Methyl-H4SPT + CO (R10219). Catalysed by acetyl-CoA decarbonylase/synthase, CODH/ACS complex subunit delta: L3J17_07125; acetyl-CoA decarbonylase/synthase, CODH/ACS complex subunit gamma: L3J17_07140.
- Nitrate <=> Nitrite. Nitrite + H2O + 2 Oxidized ferredoxin <=> Nitrate + 2 Reduced ferredoxin (R00791, EC 1.7.7.2). Catalysed by ferredoxin-nitrate reductase: L3J17_01365.
- Starch <=> D-Glucose 1-phosphate. Starch + Orthophosphate <=> Amylose + D-Glucose 1-phosphate (R02111, EC 2.4.1.1). Catalysed by glycogen phosphorylase: glgP (L3J17_01805); 4-alpha-glucanotransferase: malQ (L3J17_12820).
- GDP-4-dehydro-6-deoxy-D-mannose <=> GDP-L-fucose. GDP-L-fucose + NADP+ <=> GDP-4-dehydro-6-deoxy-D-mannose + NADPH + H+ (R05692, EC 1.1.1.271). Catalysed by GDP-L-fucose synthase: L3J17_05950.
- UDP-N-acetyl-alpha-D-glucosamine <=> UDP-N-acetyl-D-mannosamine (R00420, EC 5.1.3.14). Catalysed by UDP-N-acetylglucosamine 2-epimerase (non-hydrolysing): wecB (L3J17_02160).
- Hexadecanoic acid <=> Palmitoyl-CoA. ATP + Hexadecanoic acid + CoA <=> AMP + Palmitoyl-CoA + Diphosphate (R01280, EC 6.2.1.3). Catalysed by long-chain-fatty-acid---CoA ligase: L3J17_11075.
- Ubiquinone + NADH + H+ => Ubiquinol + NAD+. Ubiquinone + NADH + H+ + 4 H+ <=> Ubiquinol + NAD+ + 4 H+ (R11945, EC 7.1.1.2). Catalysed by NADH-quinone oxidoreductase subunit A: ndhC (L3J17_07535); NADH-quinone oxidoreductase subunit B: L3J17_07530; NADH-quinone oxidoreductase subunit C: L3J17_07525; NADH-quinone oxidoreductase subunit D: nuoD (L3J17_07520); NADH-quinone oxidoreductase subunit E: nuoE (L3J17_04495), nuoE (L3J17_07515); NADH-quinone oxidoreductase subunit F: nuoF (L3J17_04490); NADH-quinone oxidoreductase subunit H: nuoH (L3J17_07495); NADH-quinone oxidoreductase subunit I: L3J17_07490; NADH-quinone oxidoreductase subunit J: L3J17_07485; NADH-quinone oxidoreductase subunit K: nuoK (L3J17_07480); NADH-quinone oxidoreductase subunit L: nuoL (L3J17_07475); NADH-quinone oxidoreductase subunit M: L3J17_07470; NADH-quinone oxidoreductase subunit N: L3J17_07465; NAD(P)H-quinone oxidoreductase subunit I: L3J17_16300.
- D-Ribose 5-phosphate <=> 5-Phospho-alpha-D-ribose 1-diphosphate. ATP + D-Ribose 5-phosphate <=> AMP + 5-Phospho-alpha-D-ribose 1-diphosphate (R01049, EC 2.7.6.1). Catalysed by ribose-phosphate pyrophosphokinase: prs (L3J17_05355), prs (L3J17_05365), L3J17_10420.
- ADP + Orthophosphate <=> ATP + H2O. ATP + H2O <=> ADP + Orthophosphate (R00086, EC 3.6.1.15). Catalysed by nucleoside-triphosphatase: L3J17_05345.
- Plastoquinol + Oxidized plastocyanin => Plastoquinone + Reduced plastocyanin. Plastoquinol + 2 Oxidized plastocyanin + 2 H+ <=> Plastoquinone + 2 Reduced plastocyanin + 4 H+ (R03817, EC 7.1.1.6). Catalysed by cytochrome b6-f complex iron-sulfur subunit: L3J17_03320, L3J17_10600.
- 2-Oxoadipate <=> Glutaryl-CoA. 2-Oxoadipate + CoA + NAD+ <=> Glutaryl-CoA + CO2 + NADH + H+ (R01933, EC 1.2.1.-). Catalysed by dihydrolipoyl dehydrogenase: lpdA.
- Malonyl-[acyl-carrier protein] + Hexadecanoyl-[acp] <=> 3-Oxostearoyl-[acp]. Hexadecanoyl-[acp] + Malonyl-[acyl-carrier protein] <=> 3-Oxostearoyl-[acp] + Acyl-carrier protein + CO2 (R07762, EC 2.3.1.179). Catalysed by 3-oxoacyl-[acyl-carrier-protein] synthase II: L3J17_00890, L3J17_00895, L3J17_00905, L3J17_01420, L3J17_01425, L3J17_01825, L3J17_01830, fabF, L3J17_10655.
- 3-Oxostearoyl-[acp] <=> (3R)-3-Hydroxyoctadecanoyl-[acyl-carrier protein]. 3-Oxostearoyl-[acp] + NADPH + H+ <=> (3R)-3-Hydroxyoctadecanoyl-[acyl-carrier protein] + NADP+ (R07763, EC 1.1.1.100). Catalysed by 3-oxoacyl-[acyl-carrier protein] reductase: fabG.
- (3R)-3-Hydroxyoctadecanoyl-[acyl-carrier protein] <=> (2E)-Octadecenoyl-[acp]. (3R)-3-Hydroxyoctadecanoyl-[acyl-carrier protein] <=> (2E)-Octadecenoyl-[acp] + H2O (R07764, EC 2.3.1.-, 4.2.1.-). Catalysed by 3-hydroxyacyl-[acyl-carrier-protein] dehydratase: fabZ, L3J17_01795.
- CoA <=> Acyl-carrier protein. CoA + Apo-[acyl-carrier protein] <=> Adenosine 3',5'-bisphosphate + Acyl-carrier protein (R01625, EC 2.7.8.7). Catalysed by holo-[acyl-carrier protein] synthase: acpS (L3J17_01405).
- Pantetheine 4'-phosphate <=> Dephospho-CoA. Dephospho-CoA + H2O <=> Pantetheine 4'-phosphate + AMP (R03036, EC 3.6.1.9). Catalysed by nucleoside triphosphate diphosphatase: mazG (L3J17_07185).
- Acetoacetyl-CoA <=> (S)-3-Hydroxybutanoyl-CoA. (S)-3-Hydroxybutanoyl-CoA + NADP+ <=> Acetoacetyl-CoA + NADPH + H+ (R01976, EC 1.1.1.157). Catalysed by 3-hydroxybutyryl-CoA dehydrogenase: L3J17_12155.
- 3-Oxopropanoate <=> beta-Alanine. beta-Alanine + 2-Oxoglutarate <=> 3-Oxopropanoate + L-Glutamate (R00908, EC 2.6.1.19). Catalysed by 4-aminobutyrate aminotransferase: L3J17_07750, L3J17_11850.
- Propanoyl-CoA <=> Enzyme N6-(S-propyldihydrolipoyl)lysine. Propanoyl-CoA + Enzyme N6-(dihydrolipoyl)lysine <=> CoA + Enzyme N6-(S-propyldihydrolipoyl)lysine (R10998, EC 2.3.1.168). Catalysed by 2-oxoisovalerate dehydrogenase E2 component (dihydrolipoyl transacylase): L3J17_00735.
- Fumarate <=> L-Aspartate. L-Aspartate <=> Fumarate + Ammonia (R00490, EC 4.3.1.1). Catalysed by aspartate ammonia-lyase: L3J17_05830.
- L-Glutamate <=> L-Glutamine. L-Glutamine + H2O <=> L-Glutamate + Ammonia (R00256, EC 3.5.1.2, 6.3.5.5). Catalysed by carbamoyl-phosphate synthase large subunit: carB; carbamoyl-phosphate synthase small subunit: carA; phosphoribosylformylglycinamidine synthase subunit PurQ / glutaminase: purQ.
- L-Glutamate <=> D-Glutamate (R00260, EC 5.1.1.3). Catalysed by glutamate racemase: murI (L3J17_14415).
- 2-Oxoglutarate <=> L-Glutamate. 2 L-Glutamate + NADP+ <=> L-Glutamine + 2-Oxoglutarate + NADPH + H+ (R00114, EC 1.4.1.13). Catalysed by glutamate synthase (NADPH) small chain: L3J17_03315, L3J17_08140, L3J17_10610.
- 2-Oxoglutarate <=> L-Glutamate. L-Glutamate + NAD+ + H2O <=> 2-Oxoglutarate + Ammonia + NADH + H+ (R00243, EC 1.4.1.3). Catalysed by glutamate dehydrogenase (NAD(P)+): L3J17_09925, L3J17_11405.
- (4R)-4-Hydroxy-2-oxoglutarate <=> L-erythro-4-Hydroxyglutamate. L-erythro-4-Hydroxyglutamate + 2-Oxoglutarate <=> (4R)-4-Hydroxy-2-oxoglutarate + L-Glutamate (R05052, EC 2.6.1.1). Catalysed by aspartate aminotransferase: L3J17_12755, L3J17_15650; aspartate aminotransferase: L3J17_14105.
- Glyoxylate <=> Glycolate. Glycolate + Acceptor <=> Glyoxylate + Reduced acceptor (R00476, EC 1.1.99.14). Catalysed by glycolate dehydrogenase FAD-linked subunit: L3J17_12750; glycolate dehydrogenase iron-sulfur subunit: L3J17_12525.
- L-Serine + Glyoxylate <=> Glycine + Hydroxypyruvate. L-Serine + Pyruvate <=> Hydroxypyruvate + L-Alanine (R00585, EC 2.6.1.51). Catalysed by serine---pyruvate transaminase: L3J17_10625.
- Glycine <=> L-2-Amino-3-oxobutanoic acid. Acetyl-CoA + Glycine <=> CoA + L-2-Amino-3-oxobutanoic acid (R00371, EC 2.3.1.29). Catalysed by glycine C-acetyltransferase: bioF (L3J17_06180), L3J17_07020, L3J17_09505.
- L-Threonine <=> L-2-Amino-3-oxobutanoic acid. L-Threonine + NAD+ <=> L-2-Amino-3-oxobutanoic acid + NADH + H+ (R01465, EC 1.1.1.103). Catalysed by threonine 3-dehydrogenase: tdh (L3J17_09510).
- Ammonia <=> Carbamoyl phosphate. ATP + Ammonia + HCO3- <=> ADP + Carbamoyl phosphate + H2O (R00150, EC 2.7.2.2). Catalysed by carbamate kinase: arcC (L3J17_14335).
- Acetate <=> Acetyl-CoA. ATP + Acetate + CoA <=> ADP + Acetyl-CoA + Orthophosphate (R00229, EC 6.2.1.13). Catalysed by acetate---CoA ligase (ADP-forming) subunit alpha: L3J17_12050; acetate---CoA ligase (ADP-forming) subunit beta: L3J17_10195; acetate---CoA ligase (ADP-forming): L3J17_12645.
- Acetate <=> Acetyl adenylate. ATP + Acetate <=> Diphosphate + Acetyl adenylate (R00316, EC 6.2.1.1). Catalysed by acetyl-CoA synthetase: acsA.
- Acetyl adenylate <=> Acetyl-CoA. Acetyl adenylate + CoA <=> AMP + Acetyl-CoA (R00236, EC 6.2.1.1). Catalysed by acetyl-CoA synthetase: acsA.
- Acetaldehyde <=> Acetate. Acetaldehyde + NAD+ + H2O <=> Acetate + NADH + H+ (R00710, EC 1.2.1.3). Catalysed by aldehyde dehydrogenase (NAD+): L3J17_03645.
- alpha-D-Ribose 1,2-cyclic phosphate 5-phosphate <=> D-Ribose 1,5-bisphosphate. alpha-D-Ribose 1,2-cyclic phosphate 5-phosphate + H2O <=> D-Ribose 1,5-bisphosphate (R10205, EC 3.1.4.55). Catalysed by phosphoribosyl 1,2-cyclic phosphate phosphodiesterase: L3J17_06800.
- Pyruvate <=> (R)-Lactate. (R)-Lactate + 2 Ferricytochrome c <=> Pyruvate + 2 Ferrocytochrome c + 2 H+ (R00197, EC 1.1.2.4). Catalysed by D-lactate dehydrogenase (cytochrome): L3J17_03065.
- Acetyl phosphate <=> Acetate. Acetyl phosphate + H2O <=> Acetate + Orthophosphate (R00317, EC 3.6.1.7). Catalysed by acylphosphatase: L3J17_13040.
- L-Cysteate <=> 3-Sulfopyruvate. L-Cysteate + 2-Oxoglutarate <=> 3-Sulfopyruvate + L-Glutamate (R02433, EC 2.6.1.1). Catalysed by aspartate aminotransferase: L3J17_12755, L3J17_15650; aspartate aminotransferase: L3J17_14105.
- D-Alanine <=> D-Alanyl-D-alanine. ATP + 2 D-Alanine <=> ADP + Orthophosphate + D-Alanyl-D-alanine (R01150, EC 6.3.2.4). Catalysed by D-alanine-D-alanine ligase: L3J17_03730.
- Pyruvate <=> Mercaptopyruvate. Mercaptopyruvate + Thioredoxin <=> Hydrogen sulfide + Pyruvate + Thioredoxin disulfide (R03105, EC 2.8.1.2). Catalysed by thiosulfate/3-mercaptopyruvate sulfurtransferase: L3J17_13815.
- 3-Sulfinylpyruvate <=> 3-Sulfino-L-alanine. 3-Sulfino-L-alanine + 2-Oxoglutarate <=> 3-Sulfinylpyruvate + L-Glutamate (R02619, EC 2.6.1.1). Catalysed by aspartate aminotransferase: L3J17_12755, L3J17_15650; aspartate aminotransferase: L3J17_14105.
- 3-Sulfino-L-alanine <=> L-Cysteine. L-Cysteine + Oxygen <=> 3-Sulfino-L-alanine (R00893, EC 1.13.11.20). Catalysed by cysteine dioxygenase: L3J17_09920.
- L-Cysteine + [Enzyme]-cysteine <=> [Enzyme]-S-sulfanylcysteine. [Enzyme]-cysteine + L-Cysteine <=> [Enzyme]-S-sulfanylcysteine + L-Alanine (R07460, EC 2.8.1.7). Catalysed by cysteine desulfurase: L3J17_10220, nifS (L3J17_10910).
- Mercaptopyruvate <=> L-Cysteine. L-Cysteine + 2-Oxoglutarate <=> Mercaptopyruvate + Glutamate (R00896, EC 2.6.1.1). Catalysed by aspartate aminotransferase: L3J17_12755, L3J17_15650; aspartate aminotransferase: L3J17_14105.
- Phosphoenolpyruvate <=> Pyruvate. Nucleoside triphosphate + Pyruvate <=> NDP + Phosphoenolpyruvate (R02320, EC 2.7.1.40). Catalysed by pyruvate kinase: pyk.
- Glyoxylate <=> Glycolate. Glycolate + NAD+ <=> Glyoxylate + NADH + H+ (R00717, EC 1.1.1.26). Catalysed by glyoxylate reductase: L3J17_07980.
- 2-Oxoglutarate <=> Succinyl-CoA. 2-Oxoglutarate + CoA + NAD+ <=> Succinyl-CoA + CO2 + NADH + H+ (R08549, EC 1.2.1.105). Catalysed by dihydrolipoyl dehydrogenase: lpdA.
- D-Glutamate <=> D-Glutamine. D-Glutamine + H2O <=> D-Glutamate + Ammonia (R01579, EC 3.5.1.2). Catalysed by phosphoribosylformylglycinamidine synthase subunit PurQ / glutaminase: purQ.
- (S)-Methylmalonate semialdehyde <=> Methylmalonate. (S)-Methylmalonate semialdehyde + NAD+ + H2O <=> Methylmalonate + NADH + H+ (R03869, EC 1.2.1.3). Catalysed by aldehyde dehydrogenase (NAD+): L3J17_03645.
- 2-Methylpropanoyl-CoA <=> [Dihydrolipoyllysine-residue (2-methylpropanoyl)transferase] S-(2-methylpropanoyl)dihydrolipoyllysine. 2-Methylpropanoyl-CoA + Enzyme N6-(dihydrolipoyl)lysine <=> CoA + [Dihydrolipoyllysine-residue (2-methylpropanoyl)transferase] S-(2-methylpropanoyl)dihydrolipoyllysine (R02662, EC 2.3.1.168). Catalysed by 2-oxoisovalerate dehydrogenase E2 component (dihydrolipoyl transacylase): L3J17_00735.
- Itaconate <=> Itaconyl-CoA. ATP + Itaconate + CoA <=> ADP + Orthophosphate + Itaconyl-CoA (R02404, EC 6.2.1.5). Catalysed by succinyl-CoA synthetase alpha subunit: sucD; succinyl-CoA synthetase beta subunit: sucC.
- D-Fructose 6-phosphate <=> D-Fructose 1,6-bisphosphate. Diphosphate + D-Fructose 6-phosphate <=> Orthophosphate + D-Fructose 1,6-bisphosphate (R00764, EC 2.7.1.90). Catalysed by ATP-dependent phosphofructokinase / diphosphate-dependent phosphofructokinase: L3J17_09890.
- GTP <=> GMP. GTP + H2O <=> GMP + Diphosphate (R00426, EC 3.6.1.9). Catalysed by nucleoside triphosphate diphosphatase: mazG.
- GDP <=> GTP. GTP + Pyruvate <=> GDP + Phosphoenolpyruvate (R00430, EC 2.7.1.40). Catalysed by pyruvate kinase: pyk.
- Guanine <=> GMP. GMP + Diphosphate <=> Guanine + 5-Phospho-alpha-D-ribose 1-diphosphate (R01229, EC 2.4.2.8). Catalysed by hypoxanthine phosphoribosyltransferase: hpt (L3J17_03250).
- Xanthine <=> Xanthosine 5'-phosphate. Xanthosine 5'-phosphate + Diphosphate <=> Xanthine + 5-Phospho-alpha-D-ribose 1-diphosphate (R02142, EC 2.4.2.8). Catalysed by hypoxanthine phosphoribosyltransferase: hpt.
- Xanthosine 5'-phosphate <=> Xanthosine. Xanthosine 5'-phosphate + H2O <=> Xanthosine + Orthophosphate (R02719, EC 3.1.3.5). Catalysed by 5'/3'-nucleotidase: surE.
- GTP <=> dGTP. dGTP + Thioredoxin disulfide + H2O <=> GTP + Thioredoxin (R02020, EC 1.17.4.2). Catalysed by ribonucleoside-triphosphate reductase (thioredoxin): L3J17_06935.
- dGTP <=> dGMP. dGTP + H2O <=> dGMP + Diphosphate (R01855, EC 3.6.1.-). Catalysed by XTP/dITP diphosphohydrolase: L3J17_05015.
- dGTP <=> Deoxyguanosine. dGTP + H2O <=> Deoxyguanosine + Triphosphate (R01856, EC 3.1.5.1). Catalysed by dGTPase: L3J17_05065.
- Deoxyguanosine <=> dGMP. dGMP + H2O <=> Deoxyguanosine + Orthophosphate (R01968, EC 3.1.3.5). Catalysed by 5'/3'-nucleotidase: surE.
- GTP <=> dGTP. GTP + Formate <=> dGTP + CO2 + H2O (R11633, EC 1.1.98.6). Catalysed by ribonucleoside-triphosphate reductase (formate): nrdD (L3J17_11530).
- Tetrahydrofolate <=> 10-Formyltetrahydrofolate. L-Methionyl-tRNA + 10-Formyltetrahydrofolate <=> Tetrahydrofolate + N-Formylmethionyl-tRNA (R03940, EC 2.1.2.9). Catalysed by methionyl-tRNA formyltransferase: fmt (L3J17_11515).
- Tetrahydrofolate <=> 5,10-Methenyltetrahydrofolate. 5'-Phosphoribosylglycinamide + 5,10-Methenyltetrahydrofolate + H2O <=> 5'-Phosphoribosyl-N-formylglycinamide + Tetrahydrofolate (R04326, EC 2.1.2.2). Catalysed by phosphoribosylglycinamide formyltransferase 1: purN.
- Thiosulfate <=> Sulfite. Thiosulfate + Cyanide ion <=> Sulfite + Thiocyanate (R01931, EC 2.8.1.1). Catalysed by thiosulfate/3-mercaptopyruvate sulfurtransferase: L3J17_13815.
- Sulfite <=> Sulfate. Sulfite + H2O + 2 Ferricytochrome c <=> Sulfate + 2 Ferrocytochrome c + 2 H+ (R00528, EC 1.8.2.1). Catalysed by sulfite dehydrogenase (cytochrome) subunit A: L3J17_15815.
- Adenylyl sulfate <=> P1,P4-Bis(5'-adenosyl)tetraphosphate. Adenylyl sulfate + ATP <=> Sulfate + P1,P4-Bis(5'-adenosyl)tetraphosphate (R01618, EC 2.7.7.53). Catalysed by ATP adenylyltransferase: L3J17_05060.
- AMP <=> Adenosine. ATP + Adenosine <=> ADP + AMP (R00185, EC 2.7.1.20). Catalysed by adenosine kinase: L3J17_14465.
- Adenosine <=> Adenine. Adenosine + Orthophosphate <=> Adenine + alpha-D-Ribose 1-phosphate (R01561, EC 2.4.2.1). Catalysed by purine-nucleoside/S-methyl-5'-thioadenosine phosphorylase / adenosine deaminase: pgeF.
- AMP <=> Adenine. AMP + Diphosphate <=> Adenine + 5-Phospho-alpha-D-ribose 1-diphosphate (R00190, EC 2.4.2.7). Catalysed by adenine phosphoribosyltransferase: L3J17_12590.
- P1,P4-Bis(5'-adenosyl)tetraphosphate <=> ADP. ADP + ATP <=> Orthophosphate + P1,P4-Bis(5'-adenosyl)tetraphosphate (R00126, EC 2.7.7.53). Catalysed by ATP adenylyltransferase: L3J17_05060.
- ATP <=> AMP. ATP + H2O <=> AMP + Diphosphate (R00087, EC 3.6.1.9). Catalysed by nucleoside triphosphate diphosphatase: mazG.
- ATP <=> dATP. dATP + Thioredoxin disulfide + H2O <=> ATP + Thioredoxin (R02014, EC 1.17.4.2). Catalysed by ribonucleoside-triphosphate reductase (thioredoxin): L3J17_06935.
- dATP <=> dADP. dATP + Pyruvate <=> dADP + Phosphoenolpyruvate (R01138, EC 2.7.1.40). Catalysed by pyruvate kinase: pyk.
- dADP <=> dAMP. ATP + dAMP <=> ADP + dADP (R01547, EC 2.7.4.3). Catalysed by adenylate kinase: L3J17_16195.
- dAMP <=> Deoxyadenosine. dAMP + H2O <=> Deoxyadenosine + Orthophosphate (R02088, EC 3.1.3.5). Catalysed by 5'/3'-nucleotidase: surE.
- ATP <=> dATP. ATP + Formate <=> dATP + CO2 + H2O (R11634, EC 1.1.98.6). Catalysed by ribonucleoside-triphosphate reductase (formate): nrdD.
- Cob(I)yrinate a,c diamide <=> Adenosyl cobyrinate a,c diamide. Cob(I)yrinate a,c diamide + ATP <=> Adenosyl cobyrinate a,c diamide + Triphosphate (R05220, EC 2.5.1.17). Catalysed by cob(I)alamin adenosyltransferase: cobO.
- 1-(5'-Phosphoribosyl)-5-amino-4-imidazolecarboxamide <=> 5-Amino-4-imidazolecarboxyamide. 1-(5'-Phosphoribosyl)-5-amino-4-imidazolecarboxamide + Diphosphate <=> 5-Amino-4-imidazolecarboxyamide + 5-Phospho-alpha-D-ribose 1-diphosphate (R04378, EC 2.4.2.7). Catalysed by adenine phosphoribosyltransferase: L3J17_12590.
- IMP <=> Hypoxanthine. IMP + Diphosphate <=> Hypoxanthine + 5-Phospho-alpha-D-ribose 1-diphosphate (R01132, EC 2.4.2.8). Catalysed by hypoxanthine phosphoribosyltransferase: hpt.
- Dimethylallyl diphosphate <=> tRNA containing 6-isopentenyladenosine. Dimethylallyl diphosphate + tRNA adenine <=> Diphosphate + tRNA containing 6-isopentenyladenosine (R01122, EC 2.5.1.75). Catalysed by tRNA dimethylallyltransferase: miaA (L3J17_05880).
- 2-Oxobutanoate <=> Propanoyl-CoA. 2 Oxidized ferredoxin + 2-Oxobutanoate + CoA <=> 2 Reduced ferredoxin + Propanoyl-CoA + CO2 + 2 H+ (R01199, EC 1.2.7.1). Catalysed by pyruvate ferredoxin oxidoreductase alpha subunit: L3J17_05025, porA; pyruvate ferredoxin oxidoreductase beta subunit: L3J17_05020, L3J17_06225; pyruvate ferredoxin oxidoreductase delta subunit: L3J17_06215; pyruvate ferredoxin oxidoreductase gamma subunit: L3J17_05030, L3J17_06210.
- (S)-2-Methylbutanoyl-CoA <=> [Dihydrolipoyllysine-residue (2-methylpropanoyl)transferase] S-(2-methylbutanoyl)dihydrolipoyllysine. (S)-2-Methylbutanoyl-CoA + Enzyme N6-(dihydrolipoyl)lysine <=> CoA + [Dihydrolipoyllysine-residue (2-methylpropanoyl)transferase] S-(2-methylbutanoyl)dihydrolipoyllysine (R03174, EC 2.3.1.168). Catalysed by 2-oxoisovalerate dehydrogenase E2 component (dihydrolipoyl transacylase): L3J17_00735.
- D-Fructose 1-phosphate <=> Glycerone phosphate. D-Fructose 1-phosphate <=> Glycerone phosphate + D-Glyceraldehyde (R02568, EC 4.1.2.13). Catalysed by fructose-bisphosphate aldolase, class II: L3J17_08185; fructose-bisphosphate aldolase, class I: L3J17_08695.
- D-Fructose <=> D-Fructose 1-phosphate. Protein N(pi)-phospho-L-histidine + D-Fructose <=> Protein histidine + D-Fructose 1-phosphate (R03232, EC 2.7.1.202). Catalysed by fructose PTS system EIIA component: L3J17_11745.
- beta-D-Glucose <=> beta-D-Glucose 6-phosphate. ATP + beta-D-Glucose <=> ADP + beta-D-Glucose 6-phosphate (R01600, EC 2.7.1.2). Catalysed by glucokinase: L3J17_05035.
- CTP <=> CMP. CTP + H2O <=> CMP + Diphosphate (R00515, EC 3.6.1.9). Catalysed by nucleoside triphosphate diphosphatase: mazG.
- CMP <=> Cytidine. CMP + H2O <=> Cytidine + Orthophosphate (R00511, EC 3.1.3.5). Catalysed by 5'/3'-nucleotidase: surE.
- Uracil <=> Cytosine. Cytosine + H2O <=> Uracil + Ammonia (R00974, EC 3.5.4.1). Catalysed by cytosine/creatinine deaminase: L3J17_06850.
- CDP <=> CMP. ATP + CMP <=> ADP + CDP (R00512, EC 2.7.4.25). Catalysed by CMP/dCMP kinase: cmk (L3J17_12605).
- CTP <=> dCTP. dCTP + Thioredoxin disulfide + H2O <=> CTP + Thioredoxin (R02022, EC 1.17.4.2). Catalysed by ribonucleoside-triphosphate reductase (thioredoxin): L3J17_06935.
- dUTP <=> UTP. dUTP + Thioredoxin disulfide + H2O <=> UTP + Thioredoxin (R02023, EC 1.17.4.2). Catalysed by ribonucleoside-triphosphate reductase (thioredoxin): L3J17_06935.
- dUDP <=> dUMP. ATP + dUMP <=> ADP + dUDP (R02098, EC 2.7.4.9). Catalysed by dTMP kinase: L3J17_14345.
- dUMP <=> dCMP. dCMP + H2O <=> dUMP + Ammonia (R01663, EC 3.5.4.12). Catalysed by dCMP deaminase: L3J17_10995.
- dUTP <=> UTP. UTP + Formate <=> dUTP + CO2 + H2O (R11635, EC 1.1.98.6). Catalysed by ribonucleoside-triphosphate reductase (formate): nrdD.
- CTP <=> dCTP. CTP + Formate <=> dCTP + CO2 + H2O (R11636, EC 1.1.98.6). Catalysed by ribonucleoside-triphosphate reductase (formate): nrdD.
- L-Serine <=> 5,10-Methylenetetrahydromethanopterin. L-Serine + 5,6,7,8-Tetrahydromethanopterin <=> 5,10-Methylenetetrahydromethanopterin + Glycine + H2O (R09099, EC 2.1.2.1). Catalysed by glycine hydroxymethyltransferase: L3J17_05475.
- Uroporphyrinogen I <=> Coproporphyrinogen I. Uroporphyrinogen I <=> Coproporphyrinogen I + 4 CO2 (R04972, EC 4.1.1.37). Catalysed by uroporphyrinogen decarboxylase: L3J17_14540.
- Hydroxyproline <=> L-1-Pyrroline-3-hydroxy-5-carboxylate. Hydroxyproline + NAD+ <=> L-1-Pyrroline-3-hydroxy-5-carboxylate + NADH + H+ (R03291, EC 1.5.1.2). Catalysed by pyrroline-5-carboxylate reductase: proC.
- Hydroxyproline <=> L-1-Pyrroline-3-hydroxy-5-carboxylate. Hydroxyproline + NADP+ <=> L-1-Pyrroline-3-hydroxy-5-carboxylate + NADPH + H+ (R03293, EC 1.5.1.2). Catalysed by pyrroline-5-carboxylate reductase: proC.
- UMP <=> UTP. UTP + H2O <=> UMP + Diphosphate (R00662, EC 3.6.1.9). Catalysed by nucleoside triphosphate diphosphatase: mazG.
- UMP <=> Uridine. UMP + H2O <=> Uridine + Orthophosphate (R00963, EC 3.1.3.5). Catalysed by 5'/3'-nucleotidase: surE.
- Thiamin diphosphate <=> Thiamin monophosphate. Thiamin diphosphate + H2O <=> Thiamin monophosphate + Orthophosphate (R00615, EC 3.6.1.15). Catalysed by nucleoside-triphosphatase: L3J17_05345.
- Thiamin diphosphate <=> Thiamin triphosphate. Thiamin diphosphate + ADP <=> Thiamin triphosphate + AMP (R11319, EC 2.7.4.3). Catalysed by adenylate kinase: L3J17_16195.
- Inositol 1-phosphate <=> myo-Inositol. Inositol 1-phosphate + H2O <=> myo-Inositol + Orthophosphate (R01185, EC 3.1.3.25). Catalysed by myo-inositol-1(or 4)-monophosphatase: L3J17_15975.
- 2-Polyprenyl-6-methoxy-1,4-benzoquinone <=> 2-Polyprenyl-3-methyl-6-methoxy-1,4-benzoquinone. 2-Polyprenyl-6-methoxy-1,4-benzoquinone + S-Adenosyl-L-methionine <=> 2-Polyprenyl-3-methyl-6-methoxy-1,4-benzoquinone + S-Adenosyl-L-homocysteine (R08774). Catalysed by demethylmenaquinone methyltransferase / 2-methoxy-6-polyprenyl-1,4-benzoquinol methylase: ubiE.
- Links Ubiquinol and Ubiquinone. 2 Ubiquinol + Oxygen + 4 H+ <=> 2 Ubiquinone + 2 H2O + 4 H+ (R11325, EC 7.1.1.7). Catalysed by cytochrome bd ubiquinol oxidase subunit I: L3J17_09325.
